Toluene degradation in Dactylococcopsis salina PCC 8305
Subsystem of Path2Models BMID000000142140, a genome-scale metabolic model of Dactylococcopsis salina PCC 8305. It holds 2 reactions and 1 gene.
The model assigns no subsystems; reactions are grouped by the KEGG pathway of their KEGG reaction, so a group may be only a fragment of its pathway. Arrows are two-way because the pipeline did not curate directions.

1. dienelactone hydrolase (MNXR58015_i), EC 3.1.1.45
   H2O + 3-Chloro-2-methyldienelactone <-> H(+) + 3-chloro-2-methyl-maleylacetate  (intracellular)
   Genes: Dacsa_0686
   KEGG R09220

2. dienelactone hydrolase (MNXR10797_i), EC 3.1.1.-, 3.1.1.45
   H2O + 2-chloro-5-methyl-dienelactone <-> H(+) + 2-chloro-5-methyl-maleylacetate  (intracellular)
   Genes: Dacsa_0686
   KEGG R09222